L-tryptophan degradation V (side chain pathway) in an organism or community that the file does not name
Subsystem of Coproplasma_avistercoris_corn_gapFilled_adapted (ParkinsonLab/Chicken_microbiome), a genome-scale metabolic model of an organism or community that the file does not name. It holds 7 reactions and 3 genes.

1. Acetaldehyde:NAD+ oxidoreductase, EC 1.2.1.3, 1.1.1.70
   H2O + NAD + Acetaldehyde => 2 H+ + NADH + Acetate  (cytosol)
   Genes: k141_428_5_1255
   KEGG R00710; MetaNetX MNXR95749

2. 3-aminopropanal:NAD+ oxidoreductase, EC 1.2.1.3, 1.1.1.70
   2 H+ + NADH + beta-Alanine <=> H2O + NAD + 3-Aminopropanal  (cytosol)
   Genes: k141_428_5_1255
   KEGG R00904; MetaNetX MNXR95748

3. Glycerol:NAD+ oxidoreductase, EC 1.1.1.21, 1.1.1.139
   NAD + Glycerol <=> H+ + NADH + D-Glyceraldehyde  (cytosol)
   Genes: k141_526_7344_8171 or k141_657_650_3214
   KEGG R01036; MetaNetX MNXR95709

4. Propane-1,3-diol:NAD+ 1-oxidoreductase, EC 1.1.1.202
   H+ + NADH + Propanal <=> NAD + Optal  (cytosol)
   Genes: k141_657_650_3214
   KEGG R02377; MetaNetX MNXR95727

5. 3,4-Dihydroxyphenylacetaldehyde:NAD+ oxidoreductase, EC 1.2.1.3, 1.1.1.70
   H2O + NAD + Protocatechuatealdehyde <=> 2 H+ + NADH + Homoprotocatechuate  (cytosol)
   Genes: k141_428_5_1255
   KEGG R03300; MetaNetX MNXR94831

6. 3,4-Dihydroxymandelaldehyde:NAD+ oxidoreductase, EC 1.2.1.3, 1.1.1.70
   H2O + NAD + 3,4-Dihydroxymandelaldehyde <=> 2 H+ + NADH + Dihydroxymandelic acid  (cytosol)
   Genes: k141_428_5_1255
   KEGG R04882; MetaNetX MNXR109188

7. 3-Methoxy-4-hydroxyphenylglycolaldehyde:NAD+ oxidoreductase, EC 1.2.1.3, 1.1.1.70
   H2O + NAD + 3-Methoxy-4-hydroxyphenylglycolaldehyde <=> 2 H+ + NADH + Vanillylmandelic acid  (cytosol)
   Genes: k141_428_5_1255
   KEGG R04891; MetaNetX MNXR109196